Oxidative Phosphorylation in an organism or community that the file does not name
Subsystem of SRR9274774.asm1 (Gibbons-Lab/2021_microbiome_course_data), a genome-scale metabolic model of an organism or community that the file does not name. It holds 14 reactions and 15 genes.
The model file names no subsystems; reactions are grouped by the subsystem or pathway that their identifiers have in BiGG, VMH, KEGG or MetaCyc, so a group may be only a fragment of its pathway.

1. ATP synthase (four protons for one ATP) (periplasm) (ATPS4rpp), EC 3.6.3.14
   ADP [cytosol] + 4 H+ [periplasm] + Phosphate [cytosol] ⇌ ATP [cytosol] + H2O [cytosol] + 3 H+ [cytosol]
   Genes: (k141_39_34 and k141_39_36) or (k141_39_35 and k141_39_36) or (k141_39_34 and k141_39_35 and k141_39_36)

2. Calcium transport via ABC system (CA2abc), EC 3.6.3.8
   ATP [cytosol] + Calcium [extracellular space] + H2O [cytosol] → ADP [cytosol] + Calcium [cytosol] + H+ [cytosol] + Phosphate [cytosol]
   Genes: k141_49_36

3. Hydrogenase (Demethylmenaquinone-8: 2 protons) (periplasm) (HYD3pp), EC 1.18.99.1
   2-Demethylmenaquinone 8 [cytosol] + Hydrogen [cytosol] + 2 H+ [cytosol] → 2-Demethylmenaquinol 8 [cytosol] + 2 H+ [periplasm]

4. NADH dehydrogenase (ubiquinone-8 ) (NADH5)
   H+ + NADH + Ubiquinone-8 → NAD+ + Ubiquinol-8  (cytosol)
   Genes: k141_9_12

5. NADPH Quinone Reductase (Ubiquinone-8) (NADPHQR2)
   H+ + NADPH + Ubiquinone-8 → NADP+ + Ubiquinol-8  (cytosol)
   Genes: k141_9_12

6. NADPH Quinone Reductase (Menaquinone-8) (NADPHQR3)
   H+ + Menaquinone 8 + NADPH → Menaquinol 8 + NADP+  (cytosol)
   Genes: k141_41_154

7. NAD transhydrogenase (NADTRHD), EC 1.6.1.1, 1.6.1.2, 1.6.1.3
   NAD+ + NADPH → NADH + NADP+  (cytosol)
   Genes: k141_41_126 or (k141_41_126 and k141_41_128) or (k141_41_126 and k141_41_127 and k141_41_128)

8. Polyphosphate kinase (PPK)
   ATP + Phosphate → ADP + Diphosphate  (cytosol)
   Genes: k141_11_22 or k141_35_328

9. Polyphosphate kinase (PPK2)
   ATP + Diphosphate → ADP + Inorganic triphosphate  (cytosol)
   Genes: k141_11_22 or k141_35_328

10. Succinate dehyrdogenase (SUCD4)
   FADH2 + Ubiquinone-8 → FAD + Ubiquinol-8  (cytosol)
   Genes: k141_35_344 and k141_35_345

11. Succinate dehydrogenase (irreversible) (SUCDi)
   Ubiquinone-8 + Succinate → Fumarate + Ubiquinol-8  (cytosol)
   Genes: k141_35_345 or (k141_35_344 and k141_35_345)

12. Tetrathionate Dehydrogenase ubiquinone 8  periplasm (TETDHpp3)
   Ubiquinol-8 [cytosol] + Tetrathionate [periplasm] → 2 H+ [periplasm] + Ubiquinone-8 [cytosol] + 2 Thiosulfate [periplasm]

13. NAD(P) transhydrogenase (periplasm) (THD2pp), EC 1.6.1.1
   2 H+ [periplasm] + NADH [cytosol] + NADP+ [cytosol] → 2 H+ [cytosol] + NAD+ [cytosol] + NADPH [cytosol]
   Genes: k141_41_126 and k141_41_128

14. Thioredoxin reductase (NADPH) (TRDR), EC 1.6.4.5, 1.8.1.9
   H+ + NADPH + Oxidized thioredoxin → NADP+ + Reduced thioredoxin  (cytosol)
   Genes: k141_28_14 or k141_45_113 or (k141_28_14 and k141_45_113)

Genes: k141_39_34, k141_39_36, k141_39_35, k141_49_36, k141_9_12, k141_41_154, k141_41_126, k141_41_128, k141_41_127, k141_11_22, k141_35_328, k141_35_344, k141_35_345, k141_28_14, k141_45_113